Cardiolipin Biosynthesis CL(22:6(4Z,7Z,10Z,13Z,16Z,19Z)/16:1(9Z)/18:2(9Z,12Z)/22:6(4Z,7Z,10Z,13Z,16Z,19Z)) (SMP0237190)

Organism: Homo sapiens
Category: Metabolite Pathway / Metabolic

Description:
Cardiolipin (CL) is an important component of the inner mitochondrial membrane where it constitutes about 20% of the total lipid composition. It is essential for the optimal function of numerous enzymes that are involved in mitochondrial energy metabolism (Wikipedia). Cardiolipin biosynthesis occurs mainly in the mitochondria, but there also exists an alternative synthesis route for CDP-diacylglycerol that takes place in the endoplasmic reticulum. This second route may supplement this pathway. All membrane-localized enzymes are coloured dark green in the image. First, dihydroxyacetone phosphate (or glycerone phosphate) from glycolysis is used by the cytosolic enzyme glycerol-3-phosphate dehydrogenase [NAD(+)] to synthesize sn-glycerol 3-phosphate. Second, the mitochondrial outer membrane enzyme glycerol-3-phosphate acyltransferase esterifies an acyl-group to the sn-1 position of sn-glycerol 3-phosphate to form 1-acyl-sn-glycerol 3-phosphate (lysophosphatidic acid or LPA). Third, the enzyme 1-acyl-sn-glycerol-3-phosphate acyltransferase converts LPA into phosphatidic acid (PA or 1,2-diacyl-sn-glycerol 3-phosphate) by esterifying an acyl-group to the sn-2 position of the glycerol backbone. PA is then transferred to the inner mitochondrial membrane to continue cardiolipin synthesis. Fourth, magnesium-dependent phosphatidate cytidylyltransferase catalyzes the conversion of PA into CDP-diacylglycerol. Fifth, CDP-diacylglycerol--glycerol-3-phosphate 3-phosphatidyltransferase synthesizes phosphatidylglycerophosphate (PGP). Sixth, phosphatidylglycerophosphatase and protein-tyrosine phosphatase dephosphorylates PGP to form phosphatidylglycerol (PG). Last, cardiolipin synthase catalyzes the synthesis of cardiolipin by transferring a phosphatidyl group from a second CDP-diacylglycerol to PG. It requires a divalent metal cation cofactor.

Reactions among these elements:
1. Dihydroxyacetone phosphate + NADH => Glycerol 3-phosphate + NAD; enzyme: Glycerol-3-phosphate dehydrogenase [NAD(+)], cytoplasmic (GPD1)
2. Docosahexaenoyl-CoA + Glycerol 3-phosphate => Coenzyme A + LysoPA(22:6(4Z,7Z,10Z,13Z,16Z,19Z)/0:0); enzyme: Glycerol-3-phosphate acyltransferase (GPAM)
3. LysoPA(22:6(4Z,7Z,10Z,13Z,16Z,19Z)/0:0) + Palmitoleyl-CoA => PA(22:6(4Z,7Z,10Z,13Z,16Z,19Z)/16:1(9Z)) + Coenzyme A; enzyme: 1-Acyl-sn-glycerol-3-phosphate acyltransferase epsilon (AGPAT5)
4. Cytidine triphosphate + PA(22:6(4Z,7Z,10Z,13Z,16Z,19Z)/16:1(9Z)) => Pyrophosphate + CDP-DG(22:6(4Z,7Z,10Z,13Z,16Z,19Z)/16:1(9Z)); enzyme: Phosphatidate cytidylyltransferase 2 (CDS2)
5. CDP-DG(22:6(4Z,7Z,10Z,13Z,16Z,19Z)/16:1(9Z)) + Glycerol 3-phosphate => PGP(22:6(4Z,7Z,10Z,13Z,16Z,19Z)/16:1(9Z)) + Cytidine monophosphate; enzyme: CDP-diacylglycerol--glycerol-3-phosphate 3-phosphatidyltransferase, mitochondrial (PGS1)

Proteins:
Glycerol-3-phosphate dehydrogenase [NAD(+)], cytoplasmic (GPD1, P21695); 1-Acyl-sn-glycerol-3-phosphate acyltransferase epsilon (AGPAT5, Q9NUQ2); Phosphatidate cytidylyltransferase 2 (CDS2, O95674); CDP-diacylglycerol--glycerol-3-phosphate 3-phosphatidyltransferase, mitochondrial (PGS1, Q32NB8); Phosphatidylglycerophosphatase and protein-tyrosine phosphatase 1 (PTPMT1, Q8WUK0); Cardiolipin synthase (CRLS1, Q9UJA2); Glycerol-3-phosphate acyltransferase

Genes in the diagram:
GPAM

Metabolites:
CDP-DG(18:2(9Z,12Z)/22:6(4Z,7Z,10Z,13Z,16Z,19Z)); CDP-DG(22:6(4Z,7Z,10Z,13Z,16Z,19Z)/16:1(9Z)); Coenzyme A; Cytidine monophosphate; Cytidine triphosphate; Dihydroxyacetone phosphate; Docosahexaenoyl-CoA; Glycerol 3-phosphate; Hydrogen Ion; LysoPA(22:6(4Z,7Z,10Z,13Z,16Z,19Z)/0:0); NAD; NADH; PA(22:6(4Z,7Z,10Z,13Z,16Z,19Z)/16:1(9Z)); Palmitoleyl-CoA; PG(16:0/16:0); PGP(22:6(4Z,7Z,10Z,13Z,16Z,19Z)/16:1(9Z)); Phosphate; Pyrophosphate; Water

References:
PMID 16678169, PMID 21173190, PMID 22409430, PMID 18238778, PMID 24549054, PMID 7772607, PMID 14702039, PMID 17974005